AGORA 1.03 Prevotella melaninogenica ATCC 25845: Fatty acid synthesis
Organism: Prevotella melaninogenica ATCC 25845
105 reactions and 9 genes.

- proton + Nicotinamide adenine dinucleotide - reduced + trans-Dec-2-enoyl-[acyl-carrier protein] → Decanoyl-ACP (n-C10:0ACP) + Nicotinamide adenine dinucleotide in the cytosol. enoyl-[acyl-carrier-protein] reductase (NADH) (n-C10:0) (EC 2.3.1.-), encoded by g.2241.peg.15.
- Decanoyl-ACP (n-C10:0ACP) + proton + Malonyl-[acyl-carrier protein] → 3-Oxododecanoyl-[acyl-carrier protein] + acyl carrier protein + carbon dioxide in the cytosol. 3-oxoacyl-[acyl-carrier-protein] synthase (n-C12:0) (EC 2.3.1.86), encoded by g.2241.peg.44 and g.2241.peg.1441.
- 3-Oxododecanoyl-[acyl-carrier protein] + proton + Nicotinamide adenine dinucleotide phosphate - reduced ⇌ (R)-3-Hydroxydodecanoyl-[acyl-carrier protein] + Nicotinamide adenine dinucleotide phosphate in the cytosol. 3-oxoacyl-[acyl-carrier-protein] reductase (n-C12:0) (EC 1.1.1.100, 2.3.1.-, 2.3.1.85), encoded by g.2241.peg.167 or g.2241.peg.747.
- acyl carrier protein + ATP + octadecanoate (n-C18:0) → AMP + Octadecanoyl-ACP (n-C18:0ACP) + Diphosphate in the cytosol. acyl-[acyl-carrier-protein] synthetase  (n-C18:0) (EC 6.2.1.20), no gene assigned.
- acyl carrier protein + ATP + laurate → AMP + Dodecanoyl-ACP (n-C12:0ACP) + Diphosphate in the cytosol. acyl-[acyl-carrier-protein] synthetase  (n-C12:0) (EC 6.2.1.), no gene assigned.
- Dodecanoyl-ACP (n-C12:0ACP) + proton + Malonyl-[acyl-carrier protein] → 3-Oxotetradecanoyl-[acyl-carrier protein] + acyl carrier protein + carbon dioxide in the cytosol. 3-oxoacyl-[acyl-carrier-protein] synthase (n-C14:0) (EC 2.3.1.86), encoded by g.2241.peg.44 and g.2241.peg.1441.
- 3-Oxotetradecanoyl-[acyl-carrier protein] + proton + Nicotinamide adenine dinucleotide phosphate - reduced ⇌ (R)-3-Hydroxytetradecanoyl-[acyl-carrier protein] + Nicotinamide adenine dinucleotide phosphate in the cytosol. 3-oxoacyl-[acyl-carrier-protein] reductase (n-C14:0) (EC 1.1.1.100, 2.3.1.-, 2.3.1.85), encoded by g.2241.peg.747 or g.2241.peg.167.
- acyl carrier protein + carbon dioxide + Water + Myristoyl-ACP (n-C14:0ACP) + 2 Nicotinamide adenine dinucleotide phosphate → Dodecanoyl-ACP (n-C12:0ACP) + 3 proton + Malonyl-[acyl-carrier protein] + 2 Nicotinamide adenine dinucleotide phosphate - reduced in the cytosol. Fatty-acyl-ACP synthase (n-C14:0ACP), reversed, encoded by unknown gene.
- proton + Malonyl-[acyl-carrier protein] + Octanoyl-ACP (n-C8:0ACP) → 3-Oxodecanoyl-[acyl-carrier protein] + acyl carrier protein + carbon dioxide in the cytosol. 3-oxoacyl-[acyl-carrier-protein] synthase (n-C10:0) (EC 2.3.1.86), encoded by g.2241.peg.44 and g.2241.peg.1441.
- 3-Oxodecanoyl-[acyl-carrier protein] + proton + Nicotinamide adenine dinucleotide phosphate - reduced ⇌ (R)-3-Hydroxydecanoyl-[acyl-carrier protein] + Nicotinamide adenine dinucleotide phosphate in the cytosol. 3-oxoacyl-[acyl-carrier-protein] reductase (n-C10:0) (EC 1.1.1.100, 2.3.1.-, 2.3.1.85), encoded by g.2241.peg.167 or g.2241.peg.747.
- 10-methyl-undecanoyl-ACP + proton + Malonyl-[acyl-carrier protein] → 12-methyl-3-oxo-tridecanoyl-ACP + acyl carrier protein + carbon dioxide in the cytosol. 10-methyl-undecanoyl-ACPmalonyl-[acyl-carrier-protein] C-acyltransferase (decarboxylating), encoded by g.2241.peg.44 and g.2241.peg.1441.
- 12-methyl-3-oxo-tridecanoyl-ACP + proton + Nicotinamide adenine dinucleotide phosphate - reduced ⇌ 12-methyl-3-hydroxy-tridecanoyl-ACP + Nicotinamide adenine dinucleotide phosphate in the cytosol. 12-methyl-3-oxo-tridecanoyl-ACPNADP+ oxidoreductase, encoded by g.2241.peg.167 or g.2241.peg.747.
- 10-methyl-dodecanoyl-ACP + proton + Malonyl-[acyl-carrier protein] → 12-methyl-3-oxo-tetra-decanoyl-ACP + acyl carrier protein + carbon dioxide in the cytosol. 10-methyl-dodecanoyl-ACPmalonyl-[acyl-carrier-protein] C-acyltransferase (decarboxylating), encoded by g.2241.peg.1441 and g.2241.peg.44.
- 12-methyl-3-oxo-tetra-decanoyl-ACP + proton + Nicotinamide adenine dinucleotide phosphate - reduced ⇌ 12-methyl-3-hydroxy-tetra-decanoyl-ACP + Nicotinamide adenine dinucleotide phosphate in the cytosol. 12-methyl-3-oxo-tetra-decanoyl-ACPNADP+ oxidoreductase, encoded by g.2241.peg.167 or g.2241.peg.747.
- 12-methyl-3-hydroxy-tetra-decanoyl-ACP → 12-methyl-trans-tetra-dec-2-enoyl-ACP + Water in the cytosol. 12-methyl-3-hydroxy-tetra-decanoyl-ACP hydro-lyase, encoded by unknown gene.
- 12-methyl-trans-tetra-dec-2-enoyl-ACP + proton + Nicotinamide adenine dinucleotide - reduced → 12-methyl-tetra-decanoyl-ACP + Nicotinamide adenine dinucleotide in the cytosol. 12-methyl-trans-tetra-dec-2-enoyl-ACPNAD+ oxidoreductase (A-specific), encoded by g.2241.peg.15.
- 12-methyl-tetra-decanoyl-ACP + proton + Malonyl-[acyl-carrier protein] → 14-methyl-3-oxo-hexa-decanoyl-ACP + acyl carrier protein + carbon dioxide in the cytosol. 12-methyl-tetra-decanoyl-ACPmalonyl-[acyl-carrier-protein] C-acyltransferase (decarboxylating), encoded by g.2241.peg.1441 and g.2241.peg.44.
- 14-methyl-3-oxo-hexa-decanoyl-ACP + proton + Nicotinamide adenine dinucleotide phosphate - reduced ⇌ 14-methyl-3-hydroxy-hexa-decanoyl-ACP + Nicotinamide adenine dinucleotide phosphate in the cytosol. 14-methyl-3-oxo-hexa-decanoyl-ACPNADP+ oxidoreductase, encoded by g.2241.peg.167 or g.2241.peg.747.
- 14-methyl-3-hydroxy-hexa-decanoyl-ACP → 14-methyl-trans-hexa-dec-2-enoyl-ACP + Water in the cytosol. 14-methyl-3-hydroxy-hexa-decanoyl-ACP hydro-lyase, encoded by unknown gene.
- 14-methyl-trans-hexa-dec-2-enoyl-ACP + proton + Nicotinamide adenine dinucleotide - reduced → 14-methyl-hexa-decanoyl-ACP + Nicotinamide adenine dinucleotide in the cytosol. 14-methyl-trans-hexa-dec-2-enoyl-ACPNAD+ oxidoreductase (A-specific), encoded by g.2241.peg.15.
- 11-methyl-dodecanoyl-ACP + proton + Malonyl-[acyl-carrier protein] → 13-methyl-3-oxo-tetra-decanoyl-ACP + acyl carrier protein + carbon dioxide in the cytosol. 11-methyl-dodecanoyl-ACPmalonyl-[acyl-carrier-protein] C-acyltransferase (decarboxylating), encoded by g.2241.peg.44 and g.2241.peg.1441.
- 13-methyl-3-oxo-tetra-decanoyl-ACP + proton + Nicotinamide adenine dinucleotide phosphate - reduced ⇌ 13-methyl-3-hydroxy-tetra-decanoyl-ACP + Nicotinamide adenine dinucleotide phosphate in the cytosol. 13-methyl-3-oxo-tetra-decanoyl-ACPNADP+ oxidoreductase, encoded by g.2241.peg.167 or g.2241.peg.747.
- 13-methyl-3-hydroxy-tetra-decanoyl-ACP → 13-methyl-trans-tetra-dec-2-enoyl-ACP + Water in the cytosol. 13-methyl-3-hydroxy-tetra-decanoyl-ACP hydro-lyase, encoded by unknown gene.
- 13-methyl-trans-tetra-dec-2-enoyl-ACP + proton + Nicotinamide adenine dinucleotide - reduced → 13-methyl-tetra-decanoyl-ACP + Nicotinamide adenine dinucleotide in the cytosol. 13-methyl-trans-tetra-dec-2-enoyl-ACPNAD+ oxidoreductase (A-specific), encoded by g.2241.peg.15.
- 13-methyl-tetra-decanoyl-ACP + proton + Malonyl-[acyl-carrier protein] → 15-methyl-3-oxo-hexa-decanoyl-ACP + acyl carrier protein + carbon dioxide in the cytosol. 13-methyl-tetra-decanoyl-ACPmalonyl-[acyl-carrier-protein] C-acyltransferase (decarboxylating), encoded by g.2241.peg.44 and g.2241.peg.1441.
- 15-methyl-3-oxo-hexa-decanoyl-ACP + proton + Nicotinamide adenine dinucleotide phosphate - reduced ⇌ 15-methyl-3-hydroxy-hexa-decanoyl-ACP + Nicotinamide adenine dinucleotide phosphate in the cytosol. 15-methyl-3-oxo-hexa-decanoyl-ACPNADP+ oxidoreductase, encoded by g.2241.peg.747 or g.2241.peg.167.
- 15-methyl-3-hydroxy-hexa-decanoyl-ACP → 15-methyl-trans-hexa-dec-2-enoyl-ACP + Water in the cytosol. 15-methyl-3-hydroxy-hexa-decanoyl-ACP hydro-lyase, encoded by unknown gene.
- 15-methyl-trans-hexa-dec-2-enoyl-ACP + proton + Nicotinamide adenine dinucleotide - reduced → 15-methyl-hexa-decanoyl-ACP + Nicotinamide adenine dinucleotide in the cytosol. 15-methyl-trans-hexa-dec-2-enoyl-ACPNAD+ oxidoreductase (A-specific), encoded by g.2241.peg.15.
- 12-methyl-tridecanoyl-ACP + proton + Malonyl-[acyl-carrier protein] → 14-methyl-3-oxo-pentadecanoyl-ACP + acyl carrier protein + carbon dioxide in the cytosol. 12-methyl-tridecanoyl-ACPmalonyl-[acyl-carrier-protein] C-acyltransferase (decarboxylating), encoded by g.2241.peg.44 and g.2241.peg.1441.
- 14-methyl-3-oxo-pentadecanoyl-ACP + proton + Nicotinamide adenine dinucleotide phosphate - reduced ⇌ 14-methyl-3-hydroxy-pentadecanoyl-ACP + Nicotinamide adenine dinucleotide phosphate in the cytosol. 14-methyl-3-oxo-pentadecanoyl-ACPNADP+ oxidoreductase, encoded by g.2241.peg.747 or g.2241.peg.167.
- proton + Malonyl-[acyl-carrier protein] + Myristoyl-ACP (n-C14:0ACP) → 3-Oxohexadecanoyl-[acyl-carrier protein] + acyl carrier protein + carbon dioxide in the cytosol. 3-oxoacyl-[acyl-carrier-protein] synthase (n-C16:0) (EC 2.3.1.86), encoded by g.2241.peg.44 and g.2241.peg.1441.
- 3-Oxohexadecanoyl-[acyl-carrier protein] + proton + Nicotinamide adenine dinucleotide phosphate - reduced ⇌ R-3-hydroxypalmitoyl-[acyl-carrier protein] + Nicotinamide adenine dinucleotide phosphate in the cytosol. 3-oxoacyl-[acyl-carrier-protein] reductase (n-C16:0) (EC 1.1.1.100, 2.3.1.-, 2.3.1.85), encoded by g.2241.peg.747 or g.2241.peg.167.
- proton + Malonyl-[acyl-carrier protein] + Palmitoyl-ACP (n-C16:0ACP) → 3-Oxooctadecanoyl-[acyl-carrier protein] + acyl carrier protein + carbon dioxide in the cytosol. 3-oxoacyl-[acyl-carrier-protein] synthase (n-C18:0) (EC 2.3.1.41), encoded by g.2241.peg.1441 and g.2241.peg.44.
- 3-Oxooctadecanoyl-[acyl-carrier protein] + proton + Nicotinamide adenine dinucleotide phosphate - reduced ⇌ (R)-3-Hydroxyoctadecanoyl-[acyl-carrier protein] + Nicotinamide adenine dinucleotide phosphate in the cytosol. 3-oxoacyl-[acyl-carrier-protein] reductase (n-C18:0) (EC 1.1.1.100), encoded by g.2241.peg.747 or g.2241.peg.167.
- 2-methylpropionyl-ACP,isobutyryl-ACP + proton + Malonyl-[acyl-carrier protein] → 4-methyl-3-oxo-pentanoyl-ACP + acyl carrier protein + carbon dioxide in the cytosol. 2-methylpropionyl-ACPmalonyl-[acyl-carrier-protein] C-acyltransferase (decarboxylating), encoded by g.2241.peg.1441 and g.2241.peg.44.
- 4-methyl-3-oxo-pentanoyl-ACP + proton + Nicotinamide adenine dinucleotide phosphate - reduced ⇌ 4-methyl-3-hydroxy-pentanoyl-ACP + Nicotinamide adenine dinucleotide phosphate in the cytosol. 4-methyl-3-oxo-pentanoyl-ACPNADP+ oxidoreductase, encoded by g.2241.peg.167 or g.2241.peg.747.
- 3-methylbutanoyl-ACP,isovaleryl-ACP + proton + Malonyl-[acyl-carrier protein] → 5-methyl-3-oxo-hexanoyl-ACP + acyl carrier protein + carbon dioxide in the cytosol. 3-methylbutanoyl-ACPmalonyl-[acyl-carrier-protein] C-acyltransferase (decarboxylating), encoded by g.2241.peg.44 and g.2241.peg.1441.
- 5-methyl-3-oxo-hexanoyl-ACP + proton + Nicotinamide adenine dinucleotide phosphate - reduced ⇌ 5-methyl-3-hydroxy-hexanoyl-ACP + Nicotinamide adenine dinucleotide phosphate in the cytosol. 5-methyl-3-oxo-hexanoyl-ACPNADP+ oxidoreductase, encoded by g.2241.peg.747 or g.2241.peg.167.
- 5-methyl-3-hydroxy-hexanoyl-ACP → 5-methyl-trans-hex-2-enoyl-ACP + Water in the cytosol. 5-methyl-3-hydroxy-hexanoyl-ACP hydro-lyase, encoded by unknown gene.
- 5-methyl-trans-hex-2-enoyl-ACP + proton + Nicotinamide adenine dinucleotide - reduced → 5-methyl-hexanoyl-ACP + Nicotinamide adenine dinucleotide in the cytosol. 5-methyl-trans-hex-2-enoyl-ACPNAD+ oxidoreductase (A-specific), encoded by g.2241.peg.15.
- 5-methyl-hexanoyl-ACP + proton + Malonyl-[acyl-carrier protein] → 7-methyl-3-oxo-octanoyl-ACP + acyl carrier protein + carbon dioxide in the cytosol. 5-methyl-hexanoyl-ACPmalonyl-[acyl-carrier-protein] C-acyltransferase (decarboxylating), encoded by g.2241.peg.44 and g.2241.peg.1441.
- 7-methyl-3-oxo-octanoyl-ACP + proton + Nicotinamide adenine dinucleotide phosphate - reduced ⇌ 7-methyl-3-hydroxy-octanoyl-ACP + Nicotinamide adenine dinucleotide phosphate in the cytosol. 7-methyl-3-oxo-octanoyl-ACPNADP+ oxidoreductase, encoded by g.2241.peg.747 or g.2241.peg.167.
- 7-methyl-3-hydroxy-octanoyl-ACP → 7-methyl-trans-oct-2-enoyl-ACP + Water in the cytosol. 7-methyl-3-hydroxy-octanoyl-ACP hydro-lyase, encoded by unknown gene.
- 7-methyl-trans-oct-2-enoyl-ACP + proton + Nicotinamide adenine dinucleotide - reduced → 7-methyl-octanoyl-ACP + Nicotinamide adenine dinucleotide in the cytosol. 7-methyl-trans-oct-2-enoyl-ACPNAD+ oxidoreductase (A-specific), encoded by g.2241.peg.15.
- 7-methyl-octanoyl-ACP + proton + Malonyl-[acyl-carrier protein] → 9-methyl-3-oxo-decanoyl-ACP + acyl carrier protein + carbon dioxide in the cytosol. 7-methyl-octanoyl-ACPmalonyl-[acyl-carrier-protein] C-acyltransferase (decarboxylating), encoded by g.2241.peg.1441 and g.2241.peg.44.
- 9-methyl-3-oxo-decanoyl-ACP + proton + Nicotinamide adenine dinucleotide phosphate - reduced ⇌ 9-methyl-3-hydroxy-decanoyl-ACP + Nicotinamide adenine dinucleotide phosphate in the cytosol. 9-methyl-3-oxo-decanoyl-ACPNADP+ oxidoreductase, encoded by g.2241.peg.167 or g.2241.peg.747.
- 9-methyl-3-hydroxy-decanoyl-ACP → 9-methyl-trans-dec-2-enoyl-ACP + Water in the cytosol. 9-methyl-3-hydroxy-decanoyl-ACP hydro-lyase, encoded by unknown gene.
- 9-methyl-trans-dec-2-enoyl-ACP + proton + Nicotinamide adenine dinucleotide - reduced → 9-methyl-decanoyl-ACP + Nicotinamide adenine dinucleotide in the cytosol. 9-methyl-trans-dec-2-enoyl-ACPNAD+ oxidoreductase (A-specific), encoded by g.2241.peg.15.
- 9-methyl-decanoyl-ACP + proton + Malonyl-[acyl-carrier protein] → 11-methyl-3-oxo-dodecanoyl-ACP + acyl carrier protein + carbon dioxide in the cytosol. 9-methyl-decanoyl-ACPmalonyl-[acyl-carrier-protein] C-acyltransferase (decarboxylating), encoded by g.2241.peg.1441 and g.2241.peg.44.
- 11-methyl-3-oxo-dodecanoyl-ACP + proton + Nicotinamide adenine dinucleotide phosphate - reduced ⇌ 11-methyl-3-hydroxy-dodecanoyl-ACP + Nicotinamide adenine dinucleotide phosphate in the cytosol. 11-methyl-3-oxo-dodecanoyl-ACPNADP+ oxidoreductase, encoded by g.2241.peg.167 or g.2241.peg.747.
- 11-methyl-3-hydroxy-dodecanoyl-ACP → 11-methyl-trans-dodec-2-enoyl-ACP + Water in the cytosol. 11-methyl-3-hydroxy-dodecanoyl-ACP hydro-lyase, encoded by unknown gene.
- 11-methyl-trans-dodec-2-enoyl-ACP + proton + Nicotinamide adenine dinucleotide - reduced → 11-methyl-dodecanoyl-ACP + Nicotinamide adenine dinucleotide in the cytosol. 11-methyl-trans-dodec-2-enoyl-ACPNAD+ oxidoreductase (A-specific), encoded by g.2241.peg.15.
- 2-methylbutanoyl-ACP,2-methylbutyryl-ACP + proton + Malonyl-[acyl-carrier protein] → 4-methyl-3-oxo-hexanoyl-ACP + acyl carrier protein + carbon dioxide in the cytosol. 4-methyl-3-oxo-hexanoyl-ACPmalonyl-[acyl-carrier-protein] C-acyltransferase (decarboxylating), encoded by g.2241.peg.1441 and g.2241.peg.44.
- 4-methyl-3-oxo-hexanoyl-ACP + proton + Nicotinamide adenine dinucleotide phosphate - reduced ⇌ 4-methyl-3-hydroxy-hexanoyl-ACP + Nicotinamide adenine dinucleotide phosphate in the cytosol. 4-methyl-3-oxo-hexanoyl-ACPNADP+ oxidoreductase, encoded by g.2241.peg.747 or g.2241.peg.167.
- 4-methyl-3-hydroxy-hexanoyl-ACP → 4-methyl-trans-hex-2-enoyl-ACP + Water in the cytosol. 4-methyl-3-hydroxy-hexanoyl-ACP hydro-lyase, encoded by unknown gene.
- 4-methyl-trans-hex-2-enoyl-ACP + proton + Nicotinamide adenine dinucleotide - reduced → 4-methyl-hexanoyl-ACP + Nicotinamide adenine dinucleotide in the cytosol. 4-methyl-trans-hex-2-enoyl-ACPNAD+ oxidoreductase (A-specific), encoded by g.2241.peg.15.
- 4-methyl-hexanoyl-ACP + proton + Malonyl-[acyl-carrier protein] → 6-methyl-3-oxo-octanoyl-ACP + acyl carrier protein + carbon dioxide in the cytosol. 4-methyl-hexanoyl-ACPmalonyl-[acyl-carrier-protein] C-acyltransferase (decarboxylating), encoded by g.2241.peg.1441 and g.2241.peg.44.
- 6-methyl-3-oxo-octanoyl-ACP + proton + Nicotinamide adenine dinucleotide phosphate - reduced ⇌ 6-methyl-3-hydroxy-octanoyl-ACP + Nicotinamide adenine dinucleotide phosphate in the cytosol. 6-methyl-3-oxo-octanoyl-ACPNADP+ oxidoreductase, encoded by g.2241.peg.747 or g.2241.peg.167.
- 6-methyl-3-hydroxy-octanoyl-ACP → 6-methyl-trans-oct-2-enoyl-ACP + Water in the cytosol. 6-methyl-3-hydroxy-octanoyl-ACP hydro-lyase, encoded by unknown gene.
- 6-methyl-trans-oct-2-enoyl-ACP + proton + Nicotinamide adenine dinucleotide - reduced → 6-methyl-octanoyl-ACP + Nicotinamide adenine dinucleotide in the cytosol. 6-methyl-trans-oct-2-enoyl-ACPNAD+ oxidoreductase (A-specific), encoded by g.2241.peg.15.
- 6-methyl-octanoyl-ACP + proton + Malonyl-[acyl-carrier protein] → 8-methyl-3-oxo-decanoyl-ACP + acyl carrier protein + carbon dioxide in the cytosol. 6-methyl-octanoyl-ACPmalonyl-[acyl-carrier-protein] C-acyltransferase (decarboxylating), encoded by g.2241.peg.1441 and g.2241.peg.44.
- 8-methyl-3-oxo-decanoyl-ACP + proton + Nicotinamide adenine dinucleotide phosphate - reduced ⇌ 8-methyl-3-hydroxy-decanoyl-ACP + Nicotinamide adenine dinucleotide phosphate in the cytosol. 8-methyl-3-oxo-decanoyl-ACPNADP+ oxidoreductase, encoded by g.2241.peg.167 or g.2241.peg.747.
- 8-methyl-3-hydroxy-decanoyl-ACP → 8-methyl-trans-dec-2-enoyl-ACP + Water in the cytosol. 8-methyl-3-hydroxy-decanoyl-ACP hydro-lyase, encoded by unknown gene.
- 8-methyl-trans-dec-2-enoyl-ACP + proton + Nicotinamide adenine dinucleotide - reduced → 8-methyl-decanoyl-ACP + Nicotinamide adenine dinucleotide in the cytosol. 8-methyl-trans-dec-2-enoyl-ACPNAD+ oxidoreductase (A-specific), encoded by g.2241.peg.15.
- 8-methyl-decanoyl-ACP + proton + Malonyl-[acyl-carrier protein] → 10-methyl-3-oxo-dodecanoyl-ACP + acyl carrier protein + carbon dioxide in the cytosol. 8-methyl-decanoyl-ACPmalonyl-[acyl-carrier-protein] C-acyltransferase (decarboxylating), encoded by g.2241.peg.44 and g.2241.peg.1441.
- 10-methyl-3-oxo-dodecanoyl-ACP + proton + Nicotinamide adenine dinucleotide phosphate - reduced ⇌ 10-methyl-3-hydroxy-dodecanoyl-ACP + Nicotinamide adenine dinucleotide phosphate in the cytosol. 10-methyl-3-oxo-dodecanoyl-ACPNADP+ oxidoreductase, encoded by g.2241.peg.167 or g.2241.peg.747.
- 10-methyl-3-hydroxy-dodecanoyl-ACP → 10-methyl-trans-dodec-2-enoyl-ACP + Water in the cytosol. 10-methyl-3-hydroxy-dodecanoyl-ACP hydro-lyase, encoded by unknown gene.
- 10-methyl-trans-dodec-2-enoyl-ACP + proton + Nicotinamide adenine dinucleotide - reduced → 10-methyl-dodecanoyl-ACP + Nicotinamide adenine dinucleotide in the cytosol. 10-methyl-trans-dodec-2-enoyl-ACPNAD+ oxidoreductase (A-specific), encoded by g.2241.peg.15.
- 4-methyl-pentanoyl-ACP + proton + Malonyl-[acyl-carrier protein] → 6-methyl-3-oxo-heptanoyl-ACP + acyl carrier protein + carbon dioxide in the cytosol. 4-methyl-pentanoyl-ACPmalonyl-[acyl-carrier-protein] C-acyltransferase (decarboxylating), encoded by g.2241.peg.1441 and g.2241.peg.44.
- 6-methyl-3-oxo-heptanoyl-ACP + proton + Nicotinamide adenine dinucleotide phosphate - reduced ⇌ 6-methyl-3-hydroxy-heptanoyl-ACP + Nicotinamide adenine dinucleotide phosphate in the cytosol. 6-methyl-3-oxo-heptanoyl-ACPNADP+ oxidoreductase, encoded by g.2241.peg.747 or g.2241.peg.167.
- Butyryl-ACP (n-C4:0ACP) + proton + Malonyl-[acyl-carrier protein] → 3-Oxohexanoyl-[acyl-carrier protein] + acyl carrier protein + carbon dioxide in the cytosol. 3-oxoacyl-[acyl-carrier-protein] synthase (n-C6:0) (EC 2.3.1.86), encoded by g.2241.peg.1441 and g.2241.peg.44.
- 3-Oxohexanoyl-[acyl-carrier protein] + proton + Nicotinamide adenine dinucleotide phosphate - reduced ⇌ (R)-3-Hydroxyhexanoyl-[acyl-carrier protein] + Nicotinamide adenine dinucleotide phosphate in the cytosol. 3-oxoacyl-[acyl-carrier-protein] reductase (n-C6:0) (EC 1.1.1.100, 2.3.1.-, 2.3.1.85), encoded by g.2241.peg.167 or g.2241.peg.747.
- 6-methyl-heptanoyl-ACP + proton + Malonyl-[acyl-carrier protein] → 8-methyl-3-oxo-nonanoyl-ACP + acyl carrier protein + carbon dioxide in the cytosol. 6-methyl-heptanoyl-ACPmalonyl-[acyl-carrier-protein] C-acyltransferase (decarboxylating), encoded by g.2241.peg.1441 and g.2241.peg.44.
- 8-methyl-3-oxo-nonanoyl-ACP + proton + Nicotinamide adenine dinucleotide phosphate - reduced ⇌ 8-methyl-3-hydroxy-nonanoyl-ACP + Nicotinamide adenine dinucleotide phosphate in the cytosol. 8-methyl-3-oxo-nonanoyl-ACPNADP+ oxidoreductase, encoded by g.2241.peg.167 or g.2241.peg.747.
- proton + Hexanoyl-ACP (n-C6:0ACP) + Malonyl-[acyl-carrier protein] → 3-Oxooctanoyl-[acyl-carrier protein] + acyl carrier protein + carbon dioxide in the cytosol. 3-oxoacyl-[acyl-carrier-protein] synthase (n-C8:0) (EC 2.3.1.86), encoded by g.2241.peg.44 and g.2241.peg.1441.
- 3-Oxooctanoyl-[acyl-carrier protein] + proton + Nicotinamide adenine dinucleotide phosphate - reduced ⇌ (R)-3-Hydroxyoctanoyl-[acyl-carrier protein] + Nicotinamide adenine dinucleotide phosphate in the cytosol. 3-oxoacyl-[acyl-carrier-protein] reductase (n-C8:0) (EC 1.1.1.100, 2.3.1.-, 2.3.1.85), encoded by g.2241.peg.747 or g.2241.peg.167.
- 8-methyl-nonanoyl-ACP + proton + Malonyl-[acyl-carrier protein] → 10-methyl-3-oxo-undecanoyl-ACP + acyl carrier protein + carbon dioxide in the cytosol. 8-methyl-nonanoyl-ACPmalonyl-[acyl-carrier-protein] C-acyltransferase (decarboxylating), encoded by g.2241.peg.44 and g.2241.peg.1441.
- 10-methyl-3-oxo-undecanoyl-ACP + proton + Nicotinamide adenine dinucleotide phosphate - reduced ⇌ 10-methyl-3-hydroxy-undecanoyl-ACP + Nicotinamide adenine dinucleotide phosphate in the cytosol. 10-methyl-3-oxo-undecanoyl-ACPNADP+ oxidoreductase, encoded by g.2241.peg.167 or g.2241.peg.747.
- Acetyl-ACP + proton + Malonyl-[acyl-carrier protein] → acyl carrier protein + Acetoacetyl-ACP + carbon dioxide in the cytosol. beta-ketoacyl-ACP synthase (EC 2.3.1.-, 2.3.1.179, 2.3.1.180), encoded by g.2241.peg.44 and g.2241.peg.1441.
- Acetoacetyl-ACP + proton + Nicotinamide adenine dinucleotide phosphate - reduced ⇌ (3R)-3-Hydroxyacyl-[acyl-carrier protein] + Nicotinamide adenine dinucleotide phosphate in the cytosol. 3-oxoacyl-[acyl-carrier-protein] reductase (n-C4:0) (EC 1.1.1.100), encoded by g.2241.peg.167 or g.2241.peg.747.
- 2 proton + Malonyl-[acyl-carrier protein] + Myristoyl-ACP (n-C14:0ACP) + Nicotinamide adenine dinucleotide phosphate - reduced → R-3-hydroxypalmitoyl-[acyl-carrier protein] + acyl carrier protein + carbon dioxide + Nicotinamide adenine dinucleotide phosphate in the cytosol. 3-hydroxy-palmetoyl-ACP synthesis, no gene assigned.
- 10-methyl-trans-undec-2-enoyl-ACP + proton + Nicotinamide adenine dinucleotide - reduced → 10-methyl-undecanoyl-ACP + Nicotinamide adenine dinucleotide in the cytosol. 10-methyl-trans-undec-2-enoyl-ACPNAD+ oxidoreductase (A-specific), encoded by g.2241.peg.15.
- proton + Nicotinamide adenine dinucleotide - reduced + trans-Dodec-2-enoyl-[acyl-carrier protein] → Dodecanoyl-ACP (n-C12:0ACP) + Nicotinamide adenine dinucleotide in the cytosol. enoyl-[acyl-carrier-protein] reductase (NADH) (n-C12:0) (EC 2.3.1.-), encoded by g.2241.peg.15.
- 12-methyl-trans-tridec-2-enoyl-ACP + proton + Nicotinamide adenine dinucleotide - reduced → 12-methyl-tridecanoyl-ACP + Nicotinamide adenine dinucleotide in the cytosol. 12-methyl-trans-tridec-2-enoyl-ACPNAD+ oxidoreductase (A-specific), encoded by g.2241.peg.15.
- proton + Nicotinamide adenine dinucleotide - reduced + trans-Tetradec-2-enoyl-[acyl-carrier protein] → Myristoyl-ACP (n-C14:0ACP) + Nicotinamide adenine dinucleotide in the cytosol. enoyl-[acyl-carrier-protein] reductase (NADH) (n-C14:0) (EC 2.3.1.-), encoded by g.2241.peg.15.
- 14-methyl-trans-pentadec-2-enoyl-ACP + proton + Nicotinamide adenine dinucleotide - reduced → 14-methyl-pentadecanoyl-ACP + Nicotinamide adenine dinucleotide in the cytosol. 14-methyl-trans-pentadec-2-enoyl-ACPNAD+ oxidoreductase (A-specific), encoded by g.2241.peg.15.
- proton + Nicotinamide adenine dinucleotide - reduced + trans-Hexadec-2-enoyl-[acyl-carrier protein] → Nicotinamide adenine dinucleotide + Palmitoyl-ACP (n-C16:0ACP) in the cytosol. enoyl-[acyl-carrier-protein] reductase (NADH) (n-C16:0) (EC 1.3.1.9), encoded by g.2241.peg.15.
- proton + Nicotinamide adenine dinucleotide - reduced + trans-octadec-2-enoyl-[acyl-carrier protein] → Nicotinamide adenine dinucleotide + Octadecanoyl-ACP (n-C18:0ACP) in the cytosol. enoyl-[acyl-carrier-protein] reductase (NADH) (n-C18:0) (EC 1.3.1.9), encoded by g.2241.peg.15.
- But-2-enoyl-[acyl-carrier protein] + proton + Nicotinamide adenine dinucleotide - reduced → Butyryl-ACP (n-C4:0ACP) + Nicotinamide adenine dinucleotide in the cytosol. enoyl-[acyl-carrier-protein] reductase (NADH) (n-C4:0) (EC 2.3.1.-), encoded by g.2241.peg.15.
- 4-methyl-trans-pent-2-enoyl-ACP + proton + Nicotinamide adenine dinucleotide - reduced → 4-methyl-pentanoyl-ACP + Nicotinamide adenine dinucleotide in the cytosol. 4-methyl-trans-pent-2-enoyl-ACPNAD+ oxidoreductase (A-specific), encoded by g.2241.peg.15.
- proton + Nicotinamide adenine dinucleotide - reduced + trans-Hex-2-enoyl-[acyl-carrier protein] → Hexanoyl-ACP (n-C6:0ACP) + Nicotinamide adenine dinucleotide in the cytosol. enoyl-[acyl-carrier-protein] reductase (NADH) (n-C6:0) (EC 2.3.1.-), encoded by g.2241.peg.15.
- 6-methyl-trans-hept-2-enoyl-ACP + proton + Nicotinamide adenine dinucleotide - reduced → 6-methyl-heptanoyl-ACP + Nicotinamide adenine dinucleotide in the cytosol. 6-methyl-trans-hept-2-enoyl-ACPNAD+ oxidoreductase (A-specific), encoded by g.2241.peg.15.
- proton + Nicotinamide adenine dinucleotide - reduced + trans-Oct-2-enoyl-[acyl-carrier protein] → Nicotinamide adenine dinucleotide + Octanoyl-ACP (n-C8:0ACP) in the cytosol. enoyl-[acyl-carrier-protein] reductase (NADH) (n-C8:0) (EC 2.3.1.-), encoded by g.2241.peg.15.
- 8-methyl-trans-non-2-enoyl-ACP + proton + Nicotinamide adenine dinucleotide - reduced → 8-methyl-nonanoyl-ACP + Nicotinamide adenine dinucleotide in the cytosol. 8-methyl-trans-non-2-enoyl-ACPNAD+ oxidoreductase (A-specific), encoded by g.2241.peg.15.
- ATP + Coenzyme A + tetradecanoate (n-C14:0) ⇌ AMP + Diphosphate + Tetradecanoyl-CoA (n-C14:0CoA) in the cytosol. fatty-acid--CoA ligase (tetradecanoate), encoded by g.2241.peg.1447 or g.2241.peg.258 or g.2241.peg.984 or g.2241.peg.1667.
- ATP + Coenzyme A + Hexadecanoate (n-C16:0) ⇌ AMP + Palmitoyl-CoA (n-C16:0CoA) + Diphosphate in the cytosol. fatty-acid--CoA ligase (hexadecanoate) (EC 6.2.1.3), encoded by g.2241.peg.258 or g.2241.peg.1447 or g.2241.peg.984 or g.2241.peg.1667.
- ATP + Coenzyme A + Hexadecenoate (n-C16:1) ⇌ AMP + Hexadecenoyl-CoA (n-C16:1CoA) + Diphosphate in the cytosol. Fatty-Acid- Coenzyme A Ligase (Hexadecenoate), encoded by g.2241.peg.1447 or g.2241.peg.258 or g.2241.peg.1667 or g.2241.peg.984.
- ATP + Coenzyme A + octadecanoate (n-C18:0) ⇌ AMP + Diphosphate + Stearoyl-CoA (n-C18:0CoA) in the cytosol. fatty-acid--CoA ligase (octadecanoate) (EC 6.2.1.3), encoded by g.2241.peg.1667 or g.2241.peg.984 or g.2241.peg.1447 or g.2241.peg.258.
- ATP + Coenzyme A + octadecenoate (n-C18:1) ⇌ AMP + Octadecenoyl-CoA (n-C18:1CoA) + Diphosphate in the cytosol. fatty-acid--CoA ligase (octadecenoate), encoded by g.2241.peg.258 or g.2241.peg.1447 or g.2241.peg.984 or g.2241.peg.1667.
- ATP + Coenzyme A + Fatty acid (Anteiso-C15:0) ⇌ fa4coa,Anteiso-C15:0 CoA Anteisopentadecanoyl-CoA + AMP + Diphosphate in the cytosol. fatty-acid--CoA ligase (ANTEISO15), encoded by g.2241.peg.258 or g.2241.peg.1447 or g.2241.peg.1667 or g.2241.peg.984.
- ATP + Coenzyme A + Fatty acid (Anteiso-C17:0) ⇌ fa12coa,Anteiso-C17:0 CoA Anteisoheptadecanoyl-CoA + AMP + Diphosphate in the cytosol. fatty-acid--CoA ligase (ANTEISO17), encoded by g.2241.peg.1447 or g.2241.peg.258 or g.2241.peg.1667 or g.2241.peg.984.
- ATP + Coenzyme A + Fatty acid (Iso-C14:0) ⇌ AMP + fa1coa,Iso-C14:0 CoA Isotetradecanoyl-CoA + Diphosphate in the cytosol. fatty-acid--CoA ligase (ISO14), encoded by g.2241.peg.1667 or g.2241.peg.984 or g.2241.peg.1447 or g.2241.peg.258.
- ATP + Coenzyme A + Fatty acid (Iso-C15:0) ⇌ AMP + fa3coa,Iso-C15:0 CoA Isopentadecanoyl-CoA + Diphosphate in the cytosol. fatty-acid--CoA ligase (ISO15), encoded by g.2241.peg.984 or g.2241.peg.1667 or g.2241.peg.258 or g.2241.peg.1447.
- ATP + Coenzyme A + Fatty acid (iso-C16:0) ⇌ AMP + fa6coa,Iso-C16:0 CoA Isohexadecanoyl-CoA + Diphosphate in the cytosol. fatty-acid--CoA ligase (ISO16), encoded by g.2241.peg.1447 or g.2241.peg.258 or g.2241.peg.984 or g.2241.peg.1667.
- ATP + Coenzyme A + Fatty acid (Iso-C17:0) ⇌ AMP + fa11coa, Iso-C17:0 CoA Isoheptadecanoyl-CoA + Diphosphate in the cytosol. fatty-acid--CoA ligase (ISO17), encoded by g.2241.peg.1667 or g.2241.peg.984 or g.2241.peg.1447 or g.2241.peg.258.

Genes: g.2241.peg.167, g.2241.peg.747, g.2241.peg.44, g.2241.peg.1441, g.2241.peg.15, g.2241.peg.1447, g.2241.peg.258, g.2241.peg.984, g.2241.peg.1667